Valine, leucine and isoleucine degradation in an organism or community that the file does not name
Subsystem of Aliivibrio_sp_A11_bc57_testmultiplegenomes (TheMEMOLab/SalmonMicrobialGenomeAtlas_SMGA), a genome-scale metabolic model of an organism or community that the file does not name. It holds 4 reactions and 5 genes.
The model file names no subsystems; reactions are grouped by the subsystem or pathway that their identifiers have in BiGG, VMH, KEGG or MetaCyc, so a group may be only a fragment of its pathway.

1. acetyl CoA propanoyl CoA 2 C acetyltransferase, EC 2.3.1.16, 2.3.1.9
   Acetyl-CoA + Propanoyl-CoA <=> CoA + 2-Methyl-3-acetoacetyl-CoA  (cytosol)
   Genes: Aliivibrio_sp._A11_bc57__testmultiplegenomes.RAST.CDS.2236 or Aliivibrio_sp._A11_bc57__testmultiplegenomes.RAST.CDS.194

2. 2S 3S 3 hydroxy 2 methylbutanoyl CoA NAD plus oxidoreductase, EC 1.1.1.178, 1.1.1.35
   NAD+ + (S)-3-Hydroxy-2-methylbutyryl-CoA <=> H+ + NADH + 2-Methyl-3-acetoacetyl-CoA  (cytosol)
   Genes: Aliivibrio_sp._A11_bc57__testmultiplegenomes.RAST.CDS.2235 or Aliivibrio_sp._A11_bc57__testmultiplegenomes.RAST.CDS.195

3. 2S 3S 3 Hydroxy 2 methylbutanoyl CoA hydro liase, EC 4.2.1.17
   (S)-3-Hydroxy-2-methylbutyryl-CoA <=> H2O + Trans-2-Methylbut-2-enoyl-CoA  (cytosol)
   Genes: Aliivibrio_sp._A11_bc57__testmultiplegenomes.RAST.CDS.2844 or Aliivibrio_sp._A11_bc57__testmultiplegenomes.RAST.CDS.2235 or Aliivibrio_sp._A11_bc57__testmultiplegenomes.RAST.CDS.195

4. S 3 Hydroxyisobutyryl CoA hydro lyase, EC 4.2.1.17
   H2O + 2-Methylprop-2-enoyl-CoA <=> (S)-3-Hydroxyisobutyryl-CoA  (cytosol)
   Genes: Aliivibrio_sp._A11_bc57__testmultiplegenomes.RAST.CDS.2844 or Aliivibrio_sp._A11_bc57__testmultiplegenomes.RAST.CDS.2235 or Aliivibrio_sp._A11_bc57__testmultiplegenomes.RAST.CDS.195